One subsystem of 2702.453 (emmamglass/bacterialvaginosis_interactions), a genome-scale metabolic model of Gardnerella vaginalis: 11 reactions and 8 genes.
The model file names no subsystems; reactions are grouped by the subsystem or pathway that their identifiers have in BiGG, VMH, KEGG or MetaCyc, so a group may be only a fragment of its pathway.
Gene identifiers with a prefix, such as vig:BKP57_05100, appear to be sequence matches in KEGG and can belong to other species.

1. chitobiose N-acetylglucosaminohydrolase, EC 3.2.1.52
   Chitobiose + H2O <-> 2 N-Acetyl-beta-D-glucosamine  (cytosol)
   Genes: vig:BKP57_05100

2. N-Acetyl-D-glucosamine 6-phosphate 2-epimerase, EC 5.1.3.9
   N-Acetyl-D-glucosamine 6-phosphate <-> N-Acetylmannosamine 6-phosphate  (cytosol)
   Genes: gvg:HMPREF0421_20175

3. N-Acetyl-D-glucosamine-6-phosphate amidohydrolase, EC 3.5.1.25
   H2O + N-Acetyl-D-glucosamine 6-phosphate <-> Acetate + D-Glucosamine phosphate  (cytosol)
   Genes: gvg:HMPREF0421_20182

4. Phosphoglucosamine Mutase, EC 5.4.2.10
   D-Glucosamine phosphate <-> D-Glucosamine1-phosphate  (cytosol)
   Genes: gva:HMPREF0424_1148

5. Glucosamine-1-Phosphate N-Acetyltransferase, EC 2.3.1.157
   D-Glucosamine1-phosphate + Acetyl-CoA -> CoA + H+ + N-Acetyl-D-glucosamine1-phosphate  (cytosol)
   Genes: gva:HMPREF0424_1013

6. Udp-N-Acetylglucosamine Diphosphorylase, EC 2.7.7.23
   N-Acetyl-D-glucosamine1-phosphate + UTP <-> PPi + UDP-N-acetylglucosamine  (cytosol)
   Genes: gva:HMPREF0424_1013

7. Phosphoenolpyruvate:Udp-N-Acetyl-D-Glucosamine 1-Carboxyvinyl-Transferase, EC 2.5.1.7
   UDP-N-acetylglucosamine + Phosphoenolpyruvate -> UDP-N-acetylglucosamine enolpyruvate + Phosphate  (cytosol)
   Genes: gva:HMPREF0424_0206

8. UDP-N-acetylmuramate:NADP+ oxidoreductase, EC 1.1.1.158, 1.3.1.98
   NADP + UDP-MurNAc <-> UDP-N-acetylglucosamine enolpyruvate + NADPH + H+  (cytosol)
   Genes: gva:HMPREF0424_0240

9. UDP-N-acetylmuramate:NADP+ oxidoreductase, EC 1.1.1.158, 1.3.1.98
   UDP-MurNAc + NAD <-> NADH + H+ + UDP-N-acetylglucosamine enolpyruvate  (cytosol)
   Genes: gva:HMPREF0424_0240

10. UDP-N-acetyl-D-glucosamine 2-epimerase, EC 5.1.3.14
   UDP-N-acetylglucosamine <-> UDP-N-acetyl-D-mannosamine  (cytosol)

11. D-Glucosamine-6-Phosphate Aminohydrolase (Ketol Isomerizing), EC 3.5.99.6
   H2O + D-Glucosamine phosphate <-> NH3 + 6-O-phosphonato-beta-D-fructofuranose  (cytosol)
   Genes: gvh:HMPREF9231_0060

Subsystem: Amino sugar and nucleotide sugar metabolism